One subsystem of AGORA2 Bacillus mojavensis RO H 1, a genome-scale metabolic model of Bacillus mojavensis RO H 1, version 2.01: 4 reactions and 7 genes.

1. 3, 4-Dihydroxyphenylethyleneglycol:NAD+ Oxidoreductase, EC 1.1.1.1
   3,4-Dihydroxymandelaldehyde + proton + Nicotinamide adenine dinucleotide - reduced <=> 3,4-Dihydroxyphenylethyleneglycol + Nicotinamide adenine dinucleotide  (cytosol)
   Genes: g.206745.CDS.2708 or g.206745.CDS.3819 or g.206745.CDS.1933

2. prephenate dehydrogenase, EC 1.3.1.12
   Nicotinamide adenine dinucleotide + Prephenate => 3-(4-hydroxyphenyl)pyruvate + Carbon dioxide + Nicotinamide adenine dinucleotide - reduced  (cytosol)
   Genes: 1051501.3.peg.3619

3. Tyrosine Transaminase, EC 2.6.1.1, 2.6.1.5, 2.6.1.57, 2.6.1.9
   2-Oxoglutarate + L-tyrosine <=> 3-(4-hydroxyphenyl)pyruvate + L-glutamate  (cytosol)
   Genes: 1051501.3.3620.peg or 1051501.3.3621.peg

4. PrephenateNADP+ oxidoreductase(decarboxylating), EC 1.3.1.13
   Nicotinamide adenine dinucleotide phosphate + Prephenate => 3-(4-hydroxyphenyl)pyruvate + Carbon dioxide + Nicotinamide adenine dinucleotide phosphate - reduced  (cytosol)
   Genes: g.206745.CDS.2506

Genes: g.206745.CDS.2708, g.206745.CDS.3819, g.206745.CDS.1933, 1051501.3.peg.3619, g.206745.CDS.2506, 1051501.3.3620.peg, 1051501.3.3621.peg

Subsystem: Tyrosine metabolism